# Folate transport and metabolism - Klebsiella pneumoniae subsp. pneumoniae KPNIH32
KEGG pathway kpg04981
Organism: Klebsiella pneumoniae subsp. pneumoniae KPNIH32 (Prokaryotes > Bacteria > Enterobacteria > Klebsiella)
Projected from a reference pathway through KEGG orthologs, so not all of it need apply to this organism.
Class: Organismal Systems > Digestive system

[Genes]
  KPNIH32_23070: 5-formyltetrahydrofolate cyclo-ligase [K01934; EC 6.3.3.2]
  folA (KPNIH32_04055): dihydrofolate reductase [K00287; EC 1.5.1.3]
  KPNIH32_20545: serine hydroxymethyltransferase [K00600; EC 2.1.2.1]
  KPNIH32_22485: thymidylate synthase [K00560; EC 2.1.1.45]
  KPNIH32_05525: homocysteine methyltransferase [K00547; EC 2.1.1.10]
  metH (KPNIH32_01315): B12-dependent methionine synthase [K00548; EC 2.1.1.13]
